Cofactor and Prosthetic Group Biosynthesis in Bacillus pumilus
Subsystem of KBase model GCF_001578205.1, a genome-scale metabolic model of Bacillus pumilus. It holds 4 reactions and 10 genes.
The model file names no subsystems; reactions are grouped by the subsystem or pathway that their identifiers have in BiGG, VMH, KEGG or MetaCyc, so a group may be only a fragment of its pathway.

- S-Adenosyl-L-methionine + S + Dethiobiotin => L-Methionine + H+ + BIOT + 5'-Deoxyadenosine in the cytosol. Biotin synthase (EC 2.8.1.6), encoded by UP12_RS14670.
- NADH + H+ + 2-C-methyl-D-erythritol2-4-cyclodiphosphate => H2O + NAD + 1-Hydroxy-2-methyl-2-butenyl 4-diphosphate in the cytosol. 2C-methyl-D-erythritol 2,4 cyclodiphosphate dehydratase, encoded by UP12_RS11345.
- ATP + L-Tyrosine + L-Cysteine + 1-deoxy-D-xylulose5-phosphate => H2O + CO2 + PPi + AMP + L-Alanine + 2 H+ + 4-Methyl-5--2-phosphoethyl-thiazole + 4-Hydroxy-benzylalcohol in the cytosol. thiazole phosphate synthesis, encoded by UP12_RS05825 and UP12_RS12205 and UP12_RS16175 and UP12_RS06910 and UP12_RS05830 and UP12_RS05820 and UP12_RS12030 and UP12_RS13320.
- S-Adenosyl-L-methionine + 2-Demethylmenaquinone 8 => S-Adenosyl-homocysteine + H+ + Menaquinone 8 in the cytosol. S-adenosylmethione:2-demethylmenaquinone methyltransferase, no gene assigned.

Genes: UP12_RS14670, UP12_RS11345, UP12_RS05825, UP12_RS12205, UP12_RS16175, UP12_RS06910, UP12_RS05830, UP12_RS05820, UP12_RS12030, UP12_RS13320